Transport, Outer Membrane Porin in an organism or community that the file does not name (part 1 of 2)
Subsystem of 1A01 (sirno/niche_expansion_data), a genome-scale metabolic model of an organism or community that the file does not name. It holds 206 reactions and 8 genes.
The model file names no subsystems; reactions are grouped by the subsystem or pathway that their identifiers have in BiGG, VMH, KEGG or MetaCyc, so a group may be only a fragment of its pathway.

1. 23cAMP transport via diffusion (extracellular to periplasm)
   2',3'-Cyclic AMP [extracellular space] <-> 2',3'-Cyclic AMP [periplasm]
   Genes: SEED_fig_666_1450_peg_2125 or SEED_fig_666_1450_peg_4324

2. 23cCMP transport via diffusion (extracellular to periplasm)
   2',3'-Cyclic CMP [extracellular space] <-> 2',3'-Cyclic CMP [periplasm]
   Genes: SEED_fig_666_1450_peg_2125 or SEED_fig_666_1450_peg_4324

3. 23cGMP transport via diffusion (extracellular to periplasm)
   2',3'-Cyclic GMP [extracellular space] <-> 2',3'-Cyclic GMP [periplasm]
   Genes: SEED_fig_666_1450_peg_2125 or SEED_fig_666_1450_peg_4324

4. 23cUMP transport via diffusion (extracellular to periplasm)
   2',3'-Cyclic UMP [extracellular space] <-> 2',3'-Cyclic UMP [periplasm]
   Genes: SEED_fig_666_1450_peg_2125 or SEED_fig_666_1450_peg_4324

5. 2,3-diaminopropionate transport via diffusion
   2,3-diaminopropionate [extracellular space] <-> 2,3-diaminopropionate [periplasm]
   Genes: SEED_fig_666_1450_peg_2125 or SEED_fig_666_1450_peg_4324

6. 3AMP transport via diffusion (extracellular to periplasm)
   3'-AMP [extracellular space] <-> 3'-AMP [periplasm]
   Genes: SEED_fig_666_1450_peg_2125 or SEED_fig_666_1450_peg_4324

7. 3CMP transport via diffusion (extracellular to periplasm)
   3'-cmp [extracellular space] <-> 3'-cmp [periplasm]
   Genes: SEED_fig_666_1450_peg_2125 or SEED_fig_666_1450_peg_4324

8. 3GMP transport via diffusion (extracellular to periplasm)
   3'-GMP [extracellular space] <-> 3'-GMP [periplasm]
   Genes: SEED_fig_666_1450_peg_2125 or SEED_fig_666_1450_peg_4324

9. 3 hydroxyphenylacetic acid transport via diffusion extracellular to periplasm
   3 Hydroxyphenylacetic acid [extracellular space] <-> 3 Hydroxyphenylacetic acid [periplasm]
   Genes: SEED_fig_666_1450_peg_2125

10. LalaDgluMdap (tripeptide) transport via diffusion (extracellular to periplasm)
   L-alanine-D-glutamate-meso-2,6-diaminoheptanedioate [extracellular space] <-> L-alanine-D-glutamate-meso-2,6-diaminoheptanedioate [periplasm]
   Genes: SEED_fig_666_1450_peg_2125 or SEED_fig_666_1450_peg_4324

11. 3UMP transport via diffusion (extracellular to periplasm)
   3'-UMP [extracellular space] <-> 3'-UMP [periplasm]
   Genes: SEED_fig_666_1450_peg_2125 or SEED_fig_666_1450_peg_4324

12. 4-hydroxy-benzyl alcohol transport via diffusion (extracellular to periplasm)
   4-Hydroxy-benzyl alcohol [extracellular space] <-> 4-Hydroxy-benzyl alcohol [periplasm]
   Genes: SEED_fig_666_1450_peg_2829 or SEED_fig_666_1450_peg_541

13. 4-hydroxyphenylacetaldehyde transport via diffusion (extracellular to periplasm)
   4-Hydroxyphenylacetaldehyde [extracellular space] <-> 4-Hydroxyphenylacetaldehyde [periplasm]
   Genes: SEED_fig_666_1450_peg_2125 or SEED_fig_666_1450_peg_4324

14. LalaDgluMdapDala (pentapeptide) transport via diffusion (extracellular to periplasm)
   L-alanine-D-glutamate-meso-2,6-diaminoheptanedioate-D-alanine [extracellular space] <-> L-alanine-D-glutamate-meso-2,6-diaminoheptanedioate-D-alanine [periplasm]
   Genes: SEED_fig_666_1450_peg_2125 or SEED_fig_666_1450_peg_4324

15. 4-aminobutyrate transport via diffusion (extracellular to periplasm)
   4-Aminobutanoate [extracellular space] <-> 4-Aminobutanoate [periplasm]
   Genes: SEED_fig_666_1450_peg_2125 or SEED_fig_666_1450_peg_4324

16. Acetaldehyde transport via diffusion (extracellular to periplasm)
   Acetaldehyde [extracellular space] <-> Acetaldehyde [periplasm]
   Genes: SEED_fig_666_1450_peg_2125 or SEED_fig_666_1450_peg_4324

17. N-acetyl-D-galactosamine 1-phosphate transport via diffusion (extracellular to periplasm)
   N-Acetyl-D-galactosamine 1-phosphate [extracellular space] <-> N-Acetyl-D-galactosamine 1-phosphate [periplasm]
   Genes: SEED_fig_666_1450_peg_2125 or SEED_fig_666_1450_peg_4324

18. N-acetyl-D-glucosamine 1-phosphate transport via diffusion (extracellular to periplasm)
   N-Acetyl-D-glucosamine 1-phosphate [extracellular space] <-> N-Acetyl-D-glucosamine 1-phosphate [periplasm]
   Genes: SEED_fig_666_1450_peg_2125 or SEED_fig_666_1450_peg_4324

19. N-Acetyl-D-glucosamine transport via diffusion (extracellular to periplasm)
   N-Acetyl-D-glucosamine [extracellular space] <-> N-Acetyl-D-glucosamine [periplasm]
   Genes: SEED_fig_666_1450_peg_2125 or SEED_fig_666_1450_peg_4324

20. N-acetyl-D-mannosamine transport via diffusion (extracellular to periplasm)
   N-Acetyl-D-mannosamine [extracellular space] <-> N-Acetyl-D-mannosamine [periplasm]
   Genes: SEED_fig_666_1450_peg_2125 or SEED_fig_666_1450_peg_4324

21. N-acetylmuramate transport via diffusion (extracellular to periplasm)
   N-Acetylmuramate [extracellular space] -> N-Acetylmuramate [periplasm]
   Genes: SEED_fig_666_1450_peg_2125 or SEED_fig_666_1450_peg_4324

22. O-Acetyl-L-serine transport via diffusion (extracellular to periplasm)
   O-Acetyl-L-serine [extracellular space] <-> O-Acetyl-L-serine [periplasm]
   Genes: SEED_fig_666_1450_peg_2125 or SEED_fig_666_1450_peg_4324

23. Acetate transport via diffusion (extracellular to periplasm)
   Acetate [extracellular space] <-> Acetate [periplasm]
   Genes: SEED_fig_666_1450_peg_2125 or SEED_fig_666_1450_peg_2829 or SEED_fig_666_1450_peg_4324 or SEED_fig_666_1450_peg_541

24. Adenine transport via diffusion (extracellular to periplasm)
   Adenine [extracellular space] <-> Adenine [periplasm]
   Genes: SEED_fig_666_1450_peg_2125 or SEED_fig_666_1450_peg_4324

25. Agmatine transport via diffusion (extracellular to periplasm)
   Agmatine [extracellular space] <-> Agmatine [periplasm]
   Genes: SEED_fig_666_1450_peg_2125 or SEED_fig_666_1450_peg_4324

26. D-alanyl-D-alanine (DalaDala) transport via diffusion (extracellular to periplasm)
   D-Alanyl-D-alanine [extracellular space] <-> D-Alanyl-D-alanine [periplasm]
   Genes: SEED_fig_666_1450_peg_2125 or SEED_fig_666_1450_peg_4324

27. L-alanine transport via diffusion (extracellular to periplasm)
   L-Alanine [extracellular space] <-> L-Alanine [periplasm]
   Genes: SEED_fig_666_1450_peg_2125 or SEED_fig_666_1450_peg_4324

28. AMP transport via diffusion (extracellular to periplasm)
   AMP [extracellular space] <-> AMP [periplasm]
   Genes: SEED_fig_666_1450_peg_2125 or SEED_fig_666_1450_peg_4324

29. GlcNAc-anhMurNAc transport via diffusion (extracellular to periplasm)
   N-Acetyl-D-glucosamine(anhydrous)N-Acetylmuramic acid [extracellular space] <-> N-Acetyl-D-glucosamine(anhydrous)N-Acetylmuramic acid [periplasm]
   Genes: SEED_fig_666_1450_peg_2125 or SEED_fig_666_1450_peg_4324

30. L-arabinose transport via diffusion (extracellular to periplasm)
   L-Arabinose [extracellular space] <-> L-Arabinose [periplasm]
   Genes: SEED_fig_666_1450_peg_2125 or SEED_fig_666_1450_peg_4324

31. Arbutin transport via diffusion (extracellular to periplasm)
   Arbutin [extracellular space] -> Arbutin [periplasm]
   Genes: SEED_fig_666_1450_peg_2125

32. L-arginine transport via diffusion (extracellular to periplasm)
   L-Arginine [extracellular space] <-> L-Arginine [periplasm]
   Genes: SEED_fig_666_1450_peg_2125 or SEED_fig_666_1450_peg_4324

33. L-asparagine transport via diffusion (extracellular to periplasm)
   L-Asparagine [extracellular space] <-> L-Asparagine [periplasm]
   Genes: SEED_fig_666_1450_peg_2125 or SEED_fig_666_1450_peg_4324

34. Arsenite transport via diffusion (extracellular to periplasm)
   Arsenite [extracellular space] <-> Arsenite [periplasm]
   Genes: SEED_fig_666_1450_peg_2125 or SEED_fig_666_1450_peg_4324

35. L-aspartate transport via diffusion (extracellular to periplasm)
   L-Aspartate [extracellular space] <-> L-Aspartate [periplasm]
   Genes: SEED_fig_666_1450_peg_2125 or SEED_fig_666_1450_peg_4324

36. Butyrate transport via diffusion (extracellular to periplasm)
   Butyrate (n-C4:0) [extracellular space] <-> Butyrate (n-C4:0) [periplasm]
   Genes: SEED_fig_666_1450_peg_2125 or SEED_fig_666_1450_peg_2829 or SEED_fig_666_1450_peg_4324 or SEED_fig_666_1450_peg_541

37. Calcium (Ca+2) transport via diffusion (extracellular to periplasm), EC 3.6.3.8
   Calcium [extracellular space] <-> Calcium [periplasm]
   Genes: SEED_fig_666_1450_peg_2125 or SEED_fig_666_1450_peg_2829 or SEED_fig_666_1450_peg_4324 or SEED_fig_666_1450_peg_541

38. Cadmium (Cd+2) transport via diffusion (extracellular to periplasm)
   Cadmium [extracellular space] <-> Cadmium [periplasm]
   Genes: SEED_fig_666_1450_peg_2125 or SEED_fig_666_1450_peg_2829 or SEED_fig_666_1450_peg_4324 or SEED_fig_666_1450_peg_541

39. L-Cysteinylglycine transport via diffusion (extracellular to periplasm)
   Cys-Gly [extracellular space] <-> Cys-Gly [periplasm]
   Genes: SEED_fig_666_1450_peg_2125 or SEED_fig_666_1450_peg_4324

40. Choline transport via diffusion (extracellular to periplasm)
   Choline [extracellular space] <-> Choline [periplasm]
   Genes: SEED_fig_666_1450_peg_2125 or SEED_fig_666_1450_peg_4324

41. Chitobiose transport via diffusion (extracellular to periplasm)
   N,N'-diacetylchitobiose [extracellular space] <-> N,N'-diacetylchitobiose [periplasm]
   Genes: SEED_fig_666_1450_peg_2125

42. Chloride (Cl-1) transport via diffusion (extracellular to periplasm)
   Chloride [extracellular space] <-> Chloride [periplasm]
   Genes: SEED_fig_666_1450_peg_2125 or SEED_fig_666_1450_peg_2829 or SEED_fig_666_1450_peg_4324 or SEED_fig_666_1450_peg_541

43. CMP transport via diffusion (extracellular to periplasm)
   CMP [extracellular space] <-> CMP [periplasm]
   Genes: SEED_fig_666_1450_peg_2125 or SEED_fig_666_1450_peg_4324

44. Chloramphenicol transport via diffusion (extracellular to periplasm)
   Chloramphenicol [extracellular space] <-> Chloramphenicol [periplasm]
   Genes: SEED_fig_666_1450_peg_2125

45. CO2 transport via diffusion (extracellular to periplasm)
   CO2 [extracellular space] <-> CO2 [periplasm]
   Genes: SEED_fig_666_1450_peg_2125 or SEED_fig_666_1450_peg_2829 or SEED_fig_666_1450_peg_4324 or SEED_fig_666_1450_peg_541

46. Cobalt (Co+2) transport via diffusion (extracellular to periplasm)
   Co2+ [extracellular space] <-> Co2+ [periplasm]
   Genes: SEED_fig_666_1450_peg_2125 or SEED_fig_666_1450_peg_2829 or SEED_fig_666_1450_peg_4324 or SEED_fig_666_1450_peg_541

47. L-carnitine transport via diffusion (extracellular to periplasm)
   L-Carnitine [extracellular space] <-> L-Carnitine [periplasm]
   Genes: SEED_fig_666_1450_peg_2125 or SEED_fig_666_1450_peg_4324

48. Cytosine transport via diffusion (extracellular to periplasm)
   Cytosine [extracellular space] <-> Cytosine [periplasm]
   Genes: SEED_fig_666_1450_peg_2125 or SEED_fig_666_1450_peg_4324

49. Copper (Cu+2) transport via diffusion (extracellular to periplasm)
   Cu2+ [extracellular space] <-> Cu2+ [periplasm]
   Genes: SEED_fig_666_1450_peg_2125 or SEED_fig_666_1450_peg_2829 or SEED_fig_666_1450_peg_4324 or SEED_fig_666_1450_peg_541

50. Copper (Cu+1) transport via diffusion (extracellular to periplasm)
   Cu+ [extracellular space] <-> Cu+ [periplasm]
   Genes: SEED_fig_666_1450_peg_2125 or SEED_fig_666_1450_peg_2829 or SEED_fig_666_1450_peg_4324 or SEED_fig_666_1450_peg_541

51. Cyanide transport via diffusion (extracellular to periplasm)
   Hydrogen cyanide [extracellular space] <-> Hydrogen cyanide [periplasm]
   Genes: SEED_fig_666_1450_peg_2125 or SEED_fig_666_1450_peg_4324

52. L-cysteine transport via diffusion (extracellular to periplasm)
   L-Cysteine [extracellular space] <-> L-Cysteine [periplasm]
   Genes: SEED_fig_666_1450_peg_2125 or SEED_fig_666_1450_peg_4324

53. Cytidine transport via diffusion (extracellular to periplasm)
   Cytidine [extracellular space] <-> Cytidine [periplasm]
   Genes: SEED_fig_666_1450_peg_2125 or SEED_fig_666_1450_peg_4324

54. D-Alanine transport via diffusion (extracellular to periplasm)
   D-Alanine [extracellular space] <-> D-Alanine [periplasm]
   Genes: SEED_fig_666_1450_peg_2125 or SEED_fig_666_1450_peg_4324

55. DAMP transport via diffusion (extracellular to periplasm)
   DAMP [extracellular space] <-> DAMP [periplasm]
   Genes: SEED_fig_666_1450_peg_2125 or SEED_fig_666_1450_peg_4324

56. D-arabinose transport via diffusion (extracellular to periplasm)
   D Arabinose [extracellular space] <-> D Arabinose [periplasm]
   Genes: SEED_fig_666_1450_peg_2125

57. Decanoate transport via diffusion (extracellular to periplasm)
   Decanoate (n-C10:0) [extracellular space] <-> Decanoate (n-C10:0) [periplasm]
   Genes: SEED_fig_666_1450_peg_2125 or SEED_fig_666_1450_peg_4324

58. DCMP transport via diffusion (extracellular to periplasm)
   DCMP [extracellular space] <-> DCMP [periplasm]
   Genes: SEED_fig_666_1450_peg_2125 or SEED_fig_666_1450_peg_4324

59. DGMP transport via diffusion (extracellular to periplasm)
   DGMP [extracellular space] <-> DGMP [periplasm]
   Genes: SEED_fig_666_1450_peg_2125 or SEED_fig_666_1450_peg_4324

60. Deoxyguanosine transport via diffusion (extracellular to periplasm)
   Deoxyguanosine [extracellular space] <-> Deoxyguanosine [periplasm]
   Genes: SEED_fig_666_1450_peg_2125 or SEED_fig_666_1450_peg_4324

61. DIMP transport via diffusion (extracellular to periplasm)
   DIMP [extracellular space] <-> DIMP [periplasm]
   Genes: SEED_fig_666_1450_peg_2125 or SEED_fig_666_1450_peg_4324

62. Deoxyinosine transport via diffusion (extracellular to periplasm)
   Deoxyinosine [extracellular space] <-> Deoxyinosine [periplasm]
   Genes: SEED_fig_666_1450_peg_2125 or SEED_fig_666_1450_peg_4324

63. D-lactate transport via diffusion (extracellular to periplasm)
   D-Lactate [extracellular space] <-> D-Lactate [periplasm]
   Genes: SEED_fig_666_1450_peg_2125 or SEED_fig_666_1450_peg_4324

64. Dimethyl sulfoxide transport via diffusion (extracellular to periplasm)
   Dimethyl sulfoxide [extracellular space] <-> Dimethyl sulfoxide [periplasm]
   Genes: SEED_fig_666_1450_peg_2125 or SEED_fig_666_1450_peg_4324

65. Dimethyl sulfide transport via diffusion (extracellular to periplasm)
   Dimethyl sulfide [extracellular space] <-> Dimethyl sulfide [periplasm]
   Genes: SEED_fig_666_1450_peg_2125 or SEED_fig_666_1450_peg_4324

66. Doxorubicin transport via diffusion (extracellular to periplasm)
   Doxorubicin [extracellular space] <-> Doxorubicin [periplasm]
   Genes: SEED_fig_666_1450_peg_2125

67. DTMP transport via diffusion (extracellular to periplasm)
   DTMP [extracellular space] <-> DTMP [periplasm]
   Genes: SEED_fig_666_1450_peg_2125 or SEED_fig_666_1450_peg_4324

68. DUMP transport via diffusion (extracellular to periplasm)
   DUMP [extracellular space] <-> DUMP [periplasm]
   Genes: SEED_fig_666_1450_peg_2125 or SEED_fig_666_1450_peg_4324

69. Ethanolamine transport via diffusion (extracellular)
   Ethanolamine [extracellular space] <-> Ethanolamine [periplasm]
   Genes: SEED_fig_666_1450_peg_2125 or SEED_fig_666_1450_peg_4324

70. Ethanol transport via diffusion (extracellular to periplasm)
   Ethanol [extracellular space] <-> Ethanol [periplasm]
   Genes: SEED_fig_666_1450_peg_2125 or SEED_fig_666_1450_peg_2829 or SEED_fig_666_1450_peg_4324 or SEED_fig_666_1450_peg_541

71. Fructose 6-phosphate transport via diffusion (extracellular to periplasm)
   D-Fructose 6-phosphate [extracellular space] <-> D-Fructose 6-phosphate [periplasm]
   Genes: SEED_fig_666_1450_peg_2125 or SEED_fig_666_1450_peg_4324

72. Formaldehyde transport via diffusion (extracellular to periplasm)
   Formaldehyde [extracellular space] <-> Formaldehyde [periplasm]
   Genes: SEED_fig_666_1450_peg_2125 or SEED_fig_666_1450_peg_4324

73. Iron (II) transport via diffusion (extracellular to periplasm)
   Fe2+ [extracellular space] <-> Fe2+ [periplasm]
   Genes: SEED_fig_666_1450_peg_2125 or SEED_fig_666_1450_peg_2829 or SEED_fig_666_1450_peg_4324 or SEED_fig_666_1450_peg_541

74. Iron (III) transport via diffusion (extracellular to periplasm)
   Fe3+ [extracellular space] <-> Fe3+ [periplasm]
   Genes: SEED_fig_666_1450_peg_2125 or SEED_fig_666_1450_peg_2829 or SEED_fig_666_1450_peg_4324 or SEED_fig_666_1450_peg_541

75. Formate transport via diffusion (extracellular to periplasm)
   Formate [extracellular space] <-> Formate [periplasm]
   Genes: SEED_fig_666_1450_peg_2125 or SEED_fig_666_1450_peg_2829 or SEED_fig_666_1450_peg_4324 or SEED_fig_666_1450_peg_541

76. D-fructose transport via diffusion (extracellular to periplasm)
   D-Fructose [extracellular space] <-> D-Fructose [periplasm]
   Genes: SEED_fig_666_1450_peg_2125 or SEED_fig_666_1450_peg_4324

77. Fumarate transport via diffusion (extracellular to periplasm)
   Fumarate [extracellular space] <-> Fumarate [periplasm]
   Genes: SEED_fig_666_1450_peg_2125 or SEED_fig_666_1450_peg_4324

78. Fusidic acid transport via diffusion (extracellular to periplasm)
   Fusidic acid [extracellular space] <-> Fusidic acid [periplasm]
   Genes: SEED_fig_666_1450_peg_2125

79. D-glucose 1-phosphate transport via diffusion
   D-Glucose 1-phosphate [extracellular space] <-> D-Glucose 1-phosphate [periplasm]
   Genes: SEED_fig_666_1450_peg_2125 or SEED_fig_666_1450_peg_4324

80. Glycero-3-phosphocholine transport via diffusion (extracellular to periplasm)
   Sn-Glycero-3-phosphocholine [extracellular space] <-> Sn-Glycero-3-phosphocholine [periplasm]
   Genes: SEED_fig_666_1450_peg_2125 or SEED_fig_666_1450_peg_4324

81. Glycero-3-phosphoethanolamine transport via diffusion (extracellular to periplasm)
   Sn-Glycero-3-phosphoethanolamine [extracellular space] <-> Sn-Glycero-3-phosphoethanolamine [periplasm]
   Genes: SEED_fig_666_1450_peg_2125 or SEED_fig_666_1450_peg_4324

82. Glycerophoglycerol transport via diffusion (extracellular to periplasm)
   Glycerophosphoglycerol [extracellular space] <-> Glycerophosphoglycerol [periplasm]
   Genes: SEED_fig_666_1450_peg_2125 or SEED_fig_666_1450_peg_4324

83. Glycero-3-phospho-1-inositol transport via diffusion (extracellular to periplasm)
   Sn-Glycero-3-phospho-1-inositol [extracellular space] <-> Sn-Glycero-3-phospho-1-inositol [periplasm]
   Genes: SEED_fig_666_1450_peg_2125 or SEED_fig_666_1450_peg_4324

84. Glycerophosphserine transport via diffusion (extracellular to periplasm)
   Glycerophosphoserine [extracellular space] <-> Glycerophosphoserine [periplasm]
   Genes: SEED_fig_666_1450_peg_2125 or SEED_fig_666_1450_peg_4324

85. Glucose 6-phosphate transport via diffusion (extracellular to periplasm)
   D-Glucose 6-phosphate [extracellular space] <-> D-Glucose 6-phosphate [periplasm]
   Genes: SEED_fig_666_1450_peg_2125 or SEED_fig_666_1450_peg_4324

86. D-galactose 1-phosphate transport via diffusion (extracellular to periplasm)
   Alpha-D-Galactose 1-phosphate [extracellular space] <-> Alpha-D-Galactose 1-phosphate [periplasm]
   Genes: SEED_fig_666_1450_peg_2125 or SEED_fig_666_1450_peg_4324

87. Beta D-galactose transport via diffusion (extracellular to periplasm)
   Beta D-Galactose [extracellular space] <-> Beta D-Galactose [periplasm]
   Genes: SEED_fig_666_1450_peg_2125 or SEED_fig_666_1450_peg_4324

88. D-galactose transport via diffusion (extracellular to periplasm)
   D-Galactose [extracellular space] <-> D-Galactose [periplasm]
   Genes: SEED_fig_666_1450_peg_2125 or SEED_fig_666_1450_peg_4324

89. Galactitol transport via diffusion (extracellular to periplasm)
   Galactitol [extracellular space] <-> Galactitol [periplasm]
   Genes: SEED_fig_666_1450_peg_2125 or SEED_fig_666_1450_peg_4324

90. D-glucosamine 6-phosphate transport via diffusion (extracellular to periplasm)
   D-Glucosamine 6-phosphate [extracellular space] <-> D-Glucosamine 6-phosphate [periplasm]
   Genes: SEED_fig_666_1450_peg_2125 or SEED_fig_666_1450_peg_4324

91. D-glucosamine transport via diffusion (extracellular to periplasm)
   D-Glucosamine [extracellular space] <-> D-Glucosamine [periplasm]
   Genes: SEED_fig_666_1450_peg_2125 or SEED_fig_666_1450_peg_4324

92. Gamma-butyrobetaine transport via diffusion (extracellular to periplasm)
   Gamma-butyrobetaine [extracellular space] <-> Gamma-butyrobetaine [periplasm]
   Genes: SEED_fig_666_1450_peg_2125 or SEED_fig_666_1450_peg_4324

93. D-gluconate transport via diffusion (extracellular to periplasm)
   D-Gluconate [extracellular space] <-> D-Gluconate [periplasm]
   Genes: SEED_fig_666_1450_peg_2125 or SEED_fig_666_1450_peg_4324

94. D-glucarate transport via diffusion (extracellular to periplasm)
   D-Glucarate [extracellular space] <-> D-Glucarate [periplasm]
   Genes: SEED_fig_666_1450_peg_2125 or SEED_fig_666_1450_peg_4324

95. Glucose transport via diffusion (extracellular to periplasm)
   D-Glucose [extracellular space] <-> D-Glucose [periplasm]
   Genes: SEED_fig_666_1450_peg_2125 or SEED_fig_666_1450_peg_2255 or SEED_fig_666_1450_peg_4324 or SEED_fig_666_1450_peg_685

96. D-glucuronate 1-phosphate transport via diffusion (extracellular to periplasm)
   D-Glucuronate 1-phosphate [extracellular space] <-> D-Glucuronate 1-phosphate [periplasm]
   Genes: SEED_fig_666_1450_peg_2125 or SEED_fig_666_1450_peg_4324

97. D-glucuronat transport via diffusion (extracellular to periplasm)
   D-Glucuronate [extracellular space] <-> D-Glucuronate [periplasm]
   Genes: SEED_fig_666_1450_peg_2125 or SEED_fig_666_1450_peg_2829 or SEED_fig_666_1450_peg_4324 or SEED_fig_666_1450_peg_541

98. L-glutamine transport via diffusion (extracellular to periplasm)
   L-Glutamine [extracellular space] <-> L-Glutamine [periplasm]
   Genes: SEED_fig_666_1450_peg_2125 or SEED_fig_666_1450_peg_4324

99. L-glutamate transport via diffusion (extracellular to periplasm)
   L-Glutamate [extracellular space] <-> L-Glutamate [periplasm]
   Genes: SEED_fig_666_1450_peg_2125 or SEED_fig_666_1450_peg_4324

100. Glyceraldehyde transport via diffusion (extracellular to periplasm)
   D-Glyceraldehyde [extracellular space] <-> D-Glyceraldehyde [periplasm]
   Genes: SEED_fig_666_1450_peg_2125 or SEED_fig_666_1450_peg_4324

101. Glycine betaine transport via diffusion (extracellular to periplasm)
   Glycine betaine [extracellular space] <-> Glycine betaine [periplasm]
   Genes: SEED_fig_666_1450_peg_2125 or SEED_fig_666_1450_peg_4324

102. Glycerol-2-phosphate transport via diffusion (extracellular to periplasm)
   Glycerol 2-phosphate [extracellular space] <-> Glycerol 2-phosphate [periplasm]
   Genes: SEED_fig_666_1450_peg_2125 or SEED_fig_666_1450_peg_4324

103. Glycerol-3-phosphate transport via diffusion (extracellular to periplasm)
   Glycerol 3-phosphate [extracellular space] <-> Glycerol 3-phosphate [periplasm]
   Genes: SEED_fig_666_1450_peg_2125 or SEED_fig_666_1450_peg_4324